1249650.3 (emmamglass/PATHGENN): Purine metabolism
Organism: Ehrlichia chaffeensis str. West Paces
46 reactions and 33 genes.
The model file names no subsystems; reactions are grouped by the subsystem or pathway that their identifiers have in BiGG, VMH, KEGG or MetaCyc, so a group may be only a fragment of its pathway.
The model names genes by KEGG entries, such as mets:DK389_12320. These are probably homologs, not this organism's own genes.

1. APS:ATP adenylyltransferase (rxn35431_c), EC 2.7.7.53
   ATP + APS → Sulfate + H+ + AppppA  (cytosol)
   Genes: mets:DK389_12320

2. ADP:ATP adenylyltransferase (rxn35428_c), EC 2.7.7.53
   ADP + ATP → Phosphate + H+ + AppppA  (cytosol)
   Genes: mets:DK389_12320

3. Phosphoribosylaminoimidazole-Succinocarboxamide Synthetase (rxn37546_c), EC 6.3.2.6
   L-Aspartate + 5'-Phosphoribosyl-4-carboxy-5-aminoimidazole + ATP → SAICAR + ADP + Phosphate + 2 H+  (cytosol)
   Genes: ech:ECH_0290

4. 6-N-(1,2-Dicarboxyethyl)Amp Amp-Lyase (rxn35698_c), EC 4.3.2.2
   SAICAR ⇌ AICAR + Fumarate  (cytosol)
   Genes: ech:ECH_0852

5. 6-N-(1,2-dicarboxyethyl)AMP AMP-lyase (rxn27708_c), EC 4.3.2.2
   Adenylosuccinate ⇌ AMP + Fumarate  (cytosol)
   Genes: ech:ECH_0852

6. 10-Formyltetrahydrofolate:5'-phosphoribosyl-5-amino-4- (rxn27692_c), EC 2.1.2.3
   10-Formyltetrahydrofolate + AICAR ⇌ FAICAR + Tetrahydrofolate  (cytosol)
   Genes: ech:ECH_1074

7. Phosphoribosylglycinamide Formyltransferase (rxn32750_c), EC 2.1.2.2
   10-Formyltetrahydrofolate + GAR ⇌ H+ + Tetrahydrofolate + N-Formyl-GAR  (cytosol)
   Genes: ech:ECH_0370

8. Phosphoribosylformylglycinamidine Synthase (rxn32174_c), EC 6.3.5.3
   N-Formyl-GAR + H2O + ATP + L-Glutamine → ADP + Phosphate + L-Glutamate + H+ + 5'-Phosphoribosylformylglycinamidine  (cytosol)
   Genes: tnr:Thena_1233

9. Phosphoribosylformylglycinamidine Cyclo-Ligase (rxn32851_c), EC 6.3.3.1
   5'-Phosphoribosylformylglycinamidine + ATP ⇌ AIR + ADP + Phosphate + H+  (cytosol)
   Genes: clt:CM240_2724 or kbs:EPA93_31380 or echa:ECHHL_0292

10. 5-Amino-1-(5-Phospho-D-Ribosyl)Imidazole:Carbon-Dioxide Ligase (Adp-Forming) (rxn05114_c), EC 6.3.4.18
   ATP + H2CO3 + AIR → 5-phosphoribosyl-5-carboxyaminoimidazole + ADP + Phosphate + 2 H+  (cytosol)
   Genes: ech:ECH_1034

11. 1-(5-Phospho-D-ribosyl)-5-amino-4-imidazolecarboxylate carboxy-lyase (rxn33097_c), EC 4.1.1.21
   H+ + 5'-Phosphoribosyl-4-carboxy-5-aminoimidazole ⇌ CO2 + AIR  (cytosol)

12. IMP 1,2-hydrolase (decyclizing) (rxn30710_c), EC 2.1.2.3, 3.5.4.10
   FAICAR → H2O + IMP  (cytosol)
   Genes: ech:ECH_1074

13. ADENYLOSUCCINATE-SYNTHASE-RXN (rxn27686_c), EC 6.3.4.4
   IMP + GTP + L-Aspartate → GDP + Adenylosuccinate + Phosphate + 2 H+  (cytosol)
   Genes: ech:ECH_0461

14. 5'-AMP nucleotidase (rxn30907_c), EC 3.1.3.5, 3.1.3.99
   H2O + IMP ⇌ Inosine + Phosphate  (cytosol)
   Genes: ech:ECH_0791

15. IMP dehydrogenase (rxn27944_c), EC 1.1.1.205
   H2O + NAD + IMP ⇌ NADH + H+ + XMP  (cytosol)
   Genes: echa:ECHHL_0189 or mru:mru_1208

16. Xanthosine 5'-Phosphate Phosphohydrolase (rxn33762_c), EC 3.1.3.5
   XMP + H2O → Xanthosine + Phosphate  (cytosol)
   Genes: ech:ECH_0791

17. Gmp Synthetase (rxn27919_c), EC 6.3.4.1, 6.3.5.2
   ATP + NH3 + XMP → PPi + AMP + 3 H+ + GMP  (cytosol)
   Genes: ech:ECH_0123

18. 5'-AMP nucleotidase (rxn30908_c), EC 3.1.3.5
   GMP + H2O ⇌ Guanosine + Phosphate  (cytosol)
   Genes: ech:ECH_0791

19. Guanylate Kinase (rxn32176_c), EC 2.7.4.8
   ATP + H+ + GMP ⇌ ADP + GDP  (cytosol)
   Genes: ech:ECH_0322

20. GMP synthase (rxn38134_c), EC 6.3.5.2
   H2O + ATP + L-Glutamine + XMP → PPi + AMP + L-Glutamate + 3 H+ + GMP  (cytosol)
   Genes: ech:ECH_0123

21. Adenylate Cyclase, Nucleus (rxn35429_c), EC 4.6.1.1
   ATP → cAMP + PPi + H+  (cytosol)
   Genes: lep:Lepto7376_4199 or rhl:LPU83_pLPU83d0820

22. Guanylate Cyclase, Nucleus (rxn35443_c), EC 4.6.1.1, 4.6.1.2
   GTP → cGMP + PPi + H+  (cytosol)
   Genes: lep:Lepto7376_4199 or rhl:LPU83_pLPU83d0820

23. Sulfate Adenylyltransferase (rxn33490_c), EC 2.7.7.4
   PPi + APS → ATP + Sulfate  (cytosol)
   Genes: cdq:BOQ54_18705 or star:G3545_22785 or rpe:RPE_1761 or talb:FTW19_00855

24. Adenylylsulfate Kinase (rxn27688_c), EC 2.7.1.25
   ATP + APS ⇌ 3-phosphoadenylylsulfate + ADP + H+  (cytosol)
   Genes: cdq:BOQ54_18705 or star:G3545_22785 or rpe:RPE_1761

25. 2'-Deoxyguanosine 5'-diphosphate:oxidized-thioredoxin (rxn30429_c), EC 1.17.4.1
   GDP + trdrd ⇌ dGDP + H2O + trdox  (cytosol)
   Genes: ech:ECH_0459 or ech:ECH_0766

26. Dgmp Phosphotransferase (rxn32939_c), EC 2.7.4.12, 2.7.4.8
   ATP + H+ + dGMP ⇌ ADP + dGDP  (cytosol)
   Genes: ech:ECH_0322

27. Dgdp Phosphotransferase (rxn33383_c), EC 2.7.4.6
   ATP + dGDP ⇌ dGTP + ADP  (cytosol)
   Genes: ech:ECH_1117

28. dGTP triphosphohydrolase (rxn01352_c), EC 3.1.5.1
   H2O + dGTP ⇌ Triphosphate + Deoxyguanosine + H+  (cytosol)
   Genes: ech:ECH_0688

29. 2'-Deoxyadenosine 5'-diphosphate:oxidized-thioredoxin (rxn30428_c), EC 1.17.4.1
   ADP + trdrd ⇌ dADP + H2O + trdox  (cytosol)
   Genes: ech:ECH_0459 or ech:ECH_0766

30. Dadp Phosphotransferase (rxn31847_c), EC 2.7.4.6
   ATP + dADP ⇌ dATP + ADP  (cytosol)
   Genes: ech:ECH_1117

31. Atp:Damp Phosphotransferase (rxn32473_c), EC 2.7.4.11, 2.7.4.3
   ATP + H+ + dAMP ⇌ ADP + dADP  (cytosol)
   Genes: echa:ECHHL_0368

32. 5'-Nucleotidase (rxn31973_c), EC 3.1.3.5
   H2O + AMP → Adenosine + Phosphate  (cytosol)
   Genes: ech:ECH_0791

33. 2'-Deoxyguanosine 5'-monophosphate phosphohydrolase (rxn32378_c), EC 3.1.3.5
   dGMP + H2O → Deoxyguanosine + Phosphate  (cytosol)
   Genes: ech:ECH_0791

34. 2'-Deoxyadenosine 5'-monophosphate phosphohydrolase (rxn33474_c), EC 3.1.3.5
   dAMP + H2O → Deoxyadenosine + Phosphate  (cytosol)
   Genes: ech:ECH_0791

35. Guanosine-5'-Triphosphate,3'-Diphosphate Pyrophosphatase (rxn33412_c), EC 3.6.1.11, 3.6.1.40
   Guanosine 5'-triphosphate,3'-diphosphate + H2O → Guanosine 3',5'-bis(diphosphate) + Phosphate + H+  (cytosol)
   Genes: top:TOPB45_0837

36. ATP:IDP phosphotransferase (rxn33573_c), EC 2.7.4.6
   IDP + ATP ⇌ ITP + ADP  (cytosol)
   Genes: ech:ECH_1117

37. ATP:ADP phosphatransferase (rxn14393_c)
   →
   Genes: ech:ECH_1117 Closed in the default model.

38. Gdp Phosphotransferase (rxn33024_c), EC 2.7.4.6
   ATP + GDP ⇌ ADP + GTP  (cytosol)
   Genes: ech:ECH_1117

39. Atp:Didp Phosphotransferase (rxn02517_c), EC 2.7.4.6
   dIDP + ATP ⇌ dITP + ADP  (cytosol)
   Genes: ech:ECH_1117

40. Glutamine Ribosylpyrophosphate 5-Phosphate Amidotransferase (rxn28100_c), EC 2.4.2.14
   H2O + L-Glutamine + PRPP → PPi + L-Glutamate + H+ + 5-Phosphoribosylamine  (cytosol)
   Genes: ech:ECH_0139

41. Phosphoribosylglycinamide Synthetase (rxn27916_c), EC 6.3.4.13
   5-Phosphoribosylamine + ATP + Glycine → GAR + ADP + Phosphate + H+  (cytosol)
   Genes: ech:ECH_1006

42. Guanine Deaminase (rxn33256_c), EC 3.5.4.3
   H2O + H+ + Guanine → XAN + NH3  (cytosol)
   Genes: rru:Rru_A0650

43. Adenylokinase (rxn27685_c), EC 2.7.4.3
   ATP + AMP + H+ ⇌ 2 ADP  (cytosol)
   Genes: echa:ECHHL_0368

44. 5-carboxyamino-1-(5-phospho-D-ribosyl)imidazole carboxymutase (rxn05115_c), EC 5.4.99.18
   5'-Phosphoribosyl-4-carboxy-5-aminoimidazole → H+ + 5-phosphoribosyl-5-carboxyaminoimidazole  (cytosol)
   Genes: ech:ECH_0160

45. 3.6.4.9-RXN (rxn38233_c), EC 3.6.1.15, 3.6.1.3, 3.6.1.5
   H2O + ATP → ADP + Phosphate + H+  (cytosol)
   Genes: ges:VT84_08615

46. Ribose-5-phosphate:ammonia ligase (ADP-forming) (rxn15112_c), EC 6.3.4.7
   ATP + NH3 + alpha-D-Ribose 5-phosphate → ADP + Phosphate + H+ + 5-Phosphoribosylamine  (cytosol)